Transport in Rhizobium johnstonii 3841
Subsystem of Rhizobium leguminosarum bv. viciae 3841 (ModelSEED/ProjectNotebooks), a genome-scale metabolic model of Rhizobium johnstonii 3841. It holds 105 reactions and 240 genes.
The model file names no subsystems; reactions are grouped by the subsystem or pathway that their identifiers have in BiGG, VMH, KEGG or MetaCyc, so a group may be only a fragment of its pathway.

reaction | equation | compartment | EC | gene rule | PMID
rxn05167: D-Xylose-ABC transport | ATP [cytosol] + H2O [cytosol] + Xylose [extracellular space] -> H+ [cytosol] + ADP [cytosol] + Xylose [cytosol] + Phosphate [cytosol] | several | - | peg_4310 and peg_4311 | -
rxn05168: L-Valine-ABC transport | ATP [cytosol] + L-Valine [extracellular space] + H2O [cytosol] -> H+ [cytosol] + ADP [cytosol] + Phosphate [cytosol] + L-Valine [cytosol] | several | 3.6.3.22 | peg_3872 or peg_3873 or peg_2939 or peg_3874 or peg_3875 or peg_7226 or peg_2941 or peg_6109 | -
rxn05163: Putrescine-ABC transport | Putrescine [extracellular space] + ATP [cytosol] + H2O [cytosol] -> H+ [cytosol] + ADP [cytosol] + Phosphate [cytosol] + Putrescine [cytosol] | several | 3.6.3.31 | peg_4004 or peg_5875 or peg_4005 or peg_4006 or peg_5877 or peg_4007 or peg_5876 or peg_4330 or peg_2092 or peg_6133 or peg_2095 or peg_2094 or peg_2093 or peg_808 or peg_809 or peg_806 or peg_807 or peg_4327 or peg_4328 or peg_5878 or peg_4329 | -
rxn05165: L-Proline-ABC transport | L-Proline [extracellular space] + ATP [cytosol] + H2O [cytosol] -> H+ [cytosol] + ADP [cytosol] + Phosphate [cytosol] + L-Proline [cytosol] | several | 3.6.3.22 | peg_6212 or peg_6233 or peg_6574 or peg_6214 or peg_3651 or peg_6213 or peg_6232 or peg_6573 or peg_6231 | -
rxn05170: Maltose-ABC transport | ATP [cytosol] + H2O [cytosol] + Maltose [extracellular space] -> Maltose [cytosol] + H+ [cytosol] + ADP [cytosol] + Phosphate [cytosol] | several | 3.6.3.18, 3.6.3.19, 3.A.1.1.- | peg_5743 or peg_5745 or peg_3940 or peg_5448 or peg_5569 or peg_5447 or peg_5744 or peg_6256 or peg_108 or peg_5717 or peg_5737 or peg_3930 or peg_5931 or peg_6362 or peg_6087 or peg_6363 or peg_6088 or peg_7250 or peg_6085 or peg_6360 or peg_7091 or peg_5929 or peg_2996 or peg_5928 or peg_3986 or peg_3987 or peg_5746 or peg_3988 | -
rxn05172: Taurine-ABC transport | ATP [cytosol] + Taurine [extracellular space] + H2O [cytosol] -> Taurine [cytosol] + H+ [cytosol] + ADP [cytosol] + Phosphate [cytosol] | several | 3.6.3.36, 3.A.1.17.- | peg_6894 or peg_2862 or peg_6893 or peg_2860 or peg_2859 | -
rxn05158: sn-Glycerol ABC transport | Glycerol-3-phosphate [extracellular space] + ATP [cytosol] + H2O [cytosol] -> H+ [cytosol] + ADP [cytosol] + Glycerol-3-phosphate [cytosol] + Phosphate [cytosol] | several | 3.6.3.20, 7.6.2.j | peg_5721 or peg_5720 or peg_5723 or peg_3237 or peg_5722 or peg_5953 or peg_2498 or peg_7045 or peg_7046 or peg_3240 or peg_7044 or peg_2501 or peg_3238 or peg_3931 or peg_3239 or peg_3932 or peg_3933 | -
rxn05152: L-Aspartate-ABC transport | ATP [cytosol] + L-Aspartate [extracellular space] + H2O [cytosol] -> L-Aspartate [cytosol] + H+ [cytosol] + ADP [cytosol] + Phosphate [cytosol] | several | 3.6.3.21 | peg_6922 and peg_4623 | -
rxn05153: Sulfate-ABC transport | ATP [cytosol] + H2O [cytosol] + Sulfate [extracellular space] -> Sulfate [cytosol] + H+ [cytosol] + ADP [cytosol] + Phosphate [cytosol] | several | 3.6.3.25 | peg_5453 and peg_5452 and peg_5455 and peg_5454 | -
rxn05651: sulfate transport in via proton symport | H+ [extracellular space] + Sulfate [extracellular space] <-> Sulfate [cytosol] + H+ [cytosol] | several | 2.A.53.-.- | peg_3046 | -
rxn05161: L-Leucine-ABC transport | ATP [cytosol] + L-Leucine [extracellular space] + H2O [cytosol] -> H+ [cytosol] + ADP [cytosol] + Phosphate [cytosol] + L-Leucine [cytosol] | several | 3.6.3.22 | peg_3872 or peg_3873 or peg_2939 or peg_3874 or peg_3875 or peg_7226 or peg_3870 or peg_2941 or peg_6109 | -
rxn05188: Ferrichrome ABC transport | ATP [cytosol] + H2O [cytosol] + Ferrichrome [extracellular space] -> H+ [cytosol] + ADP [cytosol] + Phosphate [cytosol] + Ferrichrome [cytosol] | several | - | peg_6821 or peg_6823 or peg_6822 or peg_3824 | -
rxn05177: Thiamin-ABC transport | ATP [cytosol] + Thiamin [extracellular space] + H2O [cytosol] -> H+ [cytosol] + ADP [cytosol] + Phosphate [cytosol] + Thiamin [cytosol] | several | 7.6.2.p | peg_4539 | -
rxn05179: L-Isoleucine-ABC transport | ATP [cytosol] + H2O [cytosol] + L-Isoleucine [extracellular space] -> H+ [cytosol] + ADP [cytosol] + Phosphate [cytosol] + L-Isoleucine [cytosol] | several | 3.6.3.22 | peg_3872 or peg_3873 or peg_2939 or peg_3874 or peg_3875 or peg_7226 or peg_2941 or peg_6109 | -
rxn05173: L-Arabinose-ABC transport | ATP [cytosol] + L-Arabinose [extracellular space] + H2O [cytosol] -> H+ [cytosol] + ADP [cytosol] + Phosphate [cytosol] + L-Arabinose [cytosol] | several | - | peg_4369 or peg_6256 or peg_6087 or peg_6088 or peg_6085 | -
rxn05175: Spermidine-ABC transport | ATP [cytosol] + Spermidine [extracellular space] + H2O [cytosol] -> Spermidine [cytosol] + H+ [cytosol] + ADP [cytosol] + Phosphate [cytosol] | several | 3.6.3.31 | peg_4004 or peg_5875 or peg_4005 or peg_4006 or peg_5877 or peg_4007 or peg_5876 or peg_4330 or peg_2092 or peg_6133 or peg_2095 or peg_2094 or peg_2093 or peg_808 or peg_809 or peg_806 or peg_807 or peg_4327 or peg_4328 or peg_5878 or peg_4329 | -
rxn05176: Thiosulfate-ABC transport | ATP [cytosol] + H2S2O3 [extracellular space] + H2O [cytosol] -> H2S2O3 [cytosol] + H+ [cytosol] + ADP [cytosol] + Phosphate [cytosol] | several | 3.6.3.25, 7.3.2.d | peg_5452 or peg_5455 | -
rxn05181: Betaine-ABC transport | ATP [cytosol] + H2O [cytosol] + BET [extracellular space] -> H+ [cytosol] + ADP [cytosol] + Phosphate [cytosol] + BET [cytosol] | several | 3.A.1.12.- | peg_6212 or peg_6233 or peg_6574 or peg_6214 or peg_3651 or peg_6213 or peg_6232 or peg_6573 or peg_6231 | -
rxn05183: D-Methionine-ABC transport | ATP [cytosol] + H2O [cytosol] + D-Methionine [extracellular space] -> H+ [cytosol] + ADP [cytosol] + D-Methionine [cytosol] + Phosphate [cytosol] | several | 7.4.2.j | peg_7269 or peg_2751 or peg_7268 or peg_7270 | -
rxn05594: Isethionate transport via ABC system | ATP [cytosol] + Isethionate [extracellular space] + H2O [cytosol] -> Isethionate [cytosol] + H+ [cytosol] + ADP [cytosol] + Phosphate [cytosol] | several | - | peg_6894 or peg_2862 or peg_6893 or peg_2860 or peg_2859 | -
rxn05599: cysteate transport via ABC system | ATP [cytosol] + H2O [cytosol] + L-Cysteate [extracellular space] -> H+ [cytosol] + ADP [cytosol] + L-Cysteate [cytosol] + Phosphate [cytosol] | several | - | peg_6894 or peg_2862 or peg_6893 or peg_2860 or peg_2859 | -
rxn05145: Orthophosphate-ABC transport | ATP [cytosol] + H2O [cytosol] + Phosphate [extracellular space] <-> H+ [cytosol] + ADP [cytosol] + 2 Phosphate [cytosol] | several | 3.6.3.27, 3.A.1.7.-, 7.3.2.1 | peg_580 or peg_1761 or peg_582 or peg_1 or peg_1759 or peg_2 or peg_579 | -
rxn05146: L-Glutamate-ABC transport | L-Glutamate [extracellular space] + ATP [cytosol] + H2O [cytosol] -> H+ [cytosol] + ADP [cytosol] + Phosphate [cytosol] + L-Glutamate [cytosol] | several | 3.6.3.21 | peg_6922 and peg_4623 | -
rxn05147: D-Glucose-ABC transport | ATP [cytosol] + H2O [cytosol] + D-Glucose [extracellular space] -> H+ [cytosol] + ADP [cytosol] + D-Glucose [cytosol] + Phosphate [cytosol] | several | 7.5.2.- | peg_6256 or peg_6087 or peg_6088 or peg_6085 | -
rxn05149: Manganese-ABC transport | ATP [cytosol] + H2O [cytosol] + Mn2+ [extracellular space] -> Mn2+ [cytosol] + H+ [cytosol] + ADP [cytosol] + Phosphate [cytosol] | several | 3.6.3.35, 3.A.1.15.-, 7.2.2.c | peg_4011 and peg_4012 and peg_4013 and peg_4010 | -
rxn10116: Glucose dehydrogenase (ubiquinone-8 as acceptor) | Ubiquinone-8 [cytosol] + H2O [extracellular space] + D-Glucose [extracellular space] -> GLCN [extracellular space] + Ubiquinol-8 [cytosol] + H+ [extracellular space] | several | - | peg_1411 | -
rxn10113: cytochrome oxidase bo3 (ubiquinol-8: 2.5 protons) | Ubiquinol-8 [cytosol] + 2.5 H+ [cytosol] + 0.5 O2 [cytosol] -> H2O [cytosol] + 2.5 H+ [extracellular space] + Ubiquinone-8 [cytosol] | several | - | peg_5138 or peg_5137 or peg_3600 or peg_5139 or peg_7247 or peg_4585 or peg_7245 or peg_7246 or peg_7244 or peg_3601 | -
rxn10118: hydrogenase (ubiquinone-8: 2 protons) | 2 H+ [cytosol] + Ubiquinone-8 [cytosol] + H2 [cytosol] -> Ubiquinol-8 [cytosol] + 2 H+ [extracellular space] | several | 1.18.99.1 | peg_5387 and peg_5386 and peg_7246 and peg_5383 and peg_5382 | -
rxn10344: Lead (Pb+2) ABC transporter | ATP [cytosol] + H2O [cytosol] + Pb [cytosol] -> Pb [extracellular space] + H+ [cytosol] + ADP [cytosol] + Phosphate [cytosol] | several | - | peg_4401 or peg_5107 or peg_5420 or peg_1980 | -
rxn10343: Mercury (Hg+2) ABC transporter | ATP [cytosol] + H2O [cytosol] + Hg2+ [cytosol] -> Hg2+ [extracellular space] + H+ [cytosol] + ADP [cytosol] + Phosphate [cytosol] | several | - | peg_4401 or peg_5107 or peg_5420 or peg_1980 | -
rxn10133: 3-phenylpropionate transport via proton symport, reversible | H+ [extracellular space] + Phenylpropanoate [extracellular space] <-> Phenylpropanoate [cytosol] + H+ [cytosol] | several | - | peg_2754 | -
rxn10125: NAD(P) transhydrogenase | NADP [cytosol] + NADH [cytosol] + 2 H+ [extracellular space] <-> NAD [cytosol] + 2 H+ [cytosol] + NADPH [cytosol] | several | 1.6.1.1 | peg_4269 or peg_2153 or peg_4271 or peg_4921 or peg_4922 or peg_4270 | -
rxn10122: NADH dehydrogenase (ubiquinone-8 & 3.5 protons) | 4.5 H+ [cytosol] + NADH [cytosol] + Ubiquinone-8 [cytosol] <-> Ubiquinol-8 [cytosol] + NAD [cytosol] + 3.5 H+ [extracellular space] | several | 1.6.5.3 | peg_1781 and peg_1780 and peg_1790 and peg_1785 and peg_1784 and peg_1783 and peg_1778 and peg_1789 and peg_1777 and peg_1788 and peg_1776 and peg_1787 and peg_1775 and peg_1786 | -
rxn05195: Fe3+-ABC transport | fe3 [extracellular space] + ATP [cytosol] + H2O [cytosol] -> H+ [cytosol] + ADP [cytosol] + Phosphate [cytosol] + fe3 [cytosol] | several | 3.6.3.30, 7.2.2.e | UNIVERSAL | -
rxn10571: magnesium transport via ABC system | ATP [cytosol] + Mg [extracellular space] + H2O [cytosol] -> H+ [cytosol] + ADP [cytosol] + Phosphate [cytosol] + Mg [cytosol] | several | 3.6.3.2, 7.2.2.m | UNIVERSAL | -
rxn05605: L-malate transport in via proton symport | H+ [extracellular space] + L-Malate [extracellular space] <-> L-Malate [cytosol] + H+ [cytosol] | several | 2.A.56.-.- | peg_3537 or peg_5979 | -
rxn05608: Maltotriose transport via ABC system | Amylotriose [extracellular space] + ATP [cytosol] + H2O [cytosol] -> H+ [cytosol] + ADP [cytosol] + Phosphate [cytosol] + Amylotriose [cytosol] | several | 3.6.3.18 | peg_5743 or peg_3940 or peg_5448 or peg_5569 or peg_5745 or peg_3930 or peg_5447 or peg_5744 or peg_5931 or peg_6362 or peg_108 or peg_6363 or peg_7250 or peg_6360 or peg_7091 or peg_5717 or peg_5929 or peg_2996 or peg_5928 or peg_3986 or peg_3987 or peg_5746 or peg_3988 or peg_5737 | -
rxn05620: MOPS transport via ABC system | ATP [cytosol] + MOPS [extracellular space] + H2O [cytosol] -> H+ [cytosol] + ADP [cytosol] + Phosphate [cytosol] + MOPS [cytosol] | several | - | peg_6894 or peg_2862 or peg_6893 or peg_2860 or peg_2859 | -
rxn05625: nitrite transport in via proton symport | Nitrite [extracellular space] + H+ [extracellular space] <-> Nitrite [cytosol] + H+ [cytosol] | several | - | peg_2073 | -
rxn10121: Nitrate reductase (Menaquinol-8) | 2 H+ [cytosol] + Nitrate [cytosol] + Menaquinol 8 [cytosol] <-> Nitrite [cytosol] + H2O [cytosol] + 2 H+ [extracellular space] + Menaquinone 8 [cytosol] | several | - | peg_2070 and peg_2072 | -
rxn10120: Nitrate reductase (Ubiquinol-8) | Ubiquinol-8 [cytosol] + 2 H+ [cytosol] + Nitrate [cytosol] <-> Nitrite [cytosol] + H2O [cytosol] + 2 H+ [extracellular space] + Ubiquinone-8 [cytosol] | several | 1.7.99.4 | peg_2070 | -
rxn05627: nitrate transport in via proton symport | H+ [extracellular space] + Nitrate [extracellular space] <-> H+ [cytosol] + Nitrate [cytosol] | several | - | peg_2073 | -
rxn05621: methanesulfonate transport via ABC system | ATP [cytosol] + H2O [cytosol] + methanesulfonate [extracellular space] -> methanesulfonate [cytosol] + H+ [cytosol] + ADP [cytosol] + Phosphate [cytosol] | several | - | peg_6894 or peg_2862 or peg_6893 or peg_2860 or peg_2859 | -
rxn05614: L-methionine R-oxide transport via ABC system | L-methionine R-oxide [extracellular space] + ATP [cytosol] + H2O [cytosol] -> L-methionine R-oxide [cytosol] + H+ [cytosol] + ADP [cytosol] + Phosphate [cytosol] | several | - | peg_7269 or peg_2751 or peg_7268 or peg_7270 | -
rxn05616: magnesium transport in/out via permease (no H+) | Mg [extracellular space] -> Mg [cytosol] | several | 1.A.35.-.- | peg_970 or peg_2637 | -
rxn05613: L-methionine S-oxide transport via ABC system | ATP [cytosol] + H2O [cytosol] + L-Methionine S-oxide [extracellular space] -> H+ [cytosol] + ADP [cytosol] + Phosphate [cytosol] + L-Methionine S-oxide [cytosol] | several | - | peg_7269 or peg_2751 or peg_7268 or peg_7270 | -
rxn05618: manganese transport in via proton symport | H+ [extracellular space] + Mn2+ [extracellular space] -> Mn2+ [cytosol] + H+ [cytosol] | several | 2.A.55.-.- | peg_990 or peg_5414 | -
rxn10174: maltohexaose transport via ABC system | ATP [cytosol] + H2O [cytosol] + Maltohexaose [extracellular space] -> H+ [cytosol] + ADP [cytosol] + Phosphate [cytosol] + Maltohexaose [cytosol] | several | - | peg_5743 or peg_3940 or peg_5448 or peg_5569 or peg_5745 or peg_3930 or peg_5447 or peg_5744 or peg_5931 or peg_6362 or peg_108 or peg_6363 or peg_7250 or peg_6360 or peg_7091 or peg_5717 or peg_5929 or peg_2996 or peg_5928 or peg_3986 or peg_3987 or peg_5746 or peg_3988 or peg_5737 | -
rxn10168: Potassium ABC transporter | ATP [cytosol] + K+ [extracellular space] + H2O [cytosol] -> H+ [cytosol] + ADP [cytosol] + Phosphate [cytosol] + K+ [cytosol] | several | 3.6.3.10, 3.6.3.12, 7.2.2.d | peg_5460 or peg_5462 or peg_5461 | -
rxn10163: Tetradecanoate transport via proton symport | H+ [extracellular space] + Myristic acid [extracellular space] <-> Myristic acid [cytosol] + H+ [cytosol] | several | - | peg_2119 | -
rxn10162: Hexadecanoate transport via proton symport | Palmitate [extracellular space] + H+ [extracellular space] <-> Palmitate [cytosol] + H+ [cytosol] | several | - | peg_2119 | -
rxn10161: Octadecanoate transport via proton symport | H+ [extracellular space] + ocdca [extracellular space] <-> ocdca [cytosol] + H+ [cytosol] | several | - | peg_2119 | -
rxn05209: Proton sodium antiport | Na+ [extracellular space] + H+ [cytosol] <-> Na+ [cytosol] + H+ [extracellular space] | several | - | peg_3120 or peg_5894 | -
rxn05206: Potassium uptake | K+ [extracellular space] <-> K+ [cytosol] | several | 1.A.1.-.- | peg_2991 or peg_4125 or peg_2973 or peg_1992 or peg_2535 | -
rxn05223: Biotin ABC transporter | ATP [cytosol] + H2O [cytosol] + BIOT [extracellular space] -> H+ [cytosol] + ADP [cytosol] + Phosphate [cytosol] + BIOT [cytosol] | several | - | peg_1053 | -
rxn05466: Ammonia transport via diffusion | NH3 [extracellular space] <-> NH3 [cytosol] | several | - | peg_4699 | -
rxn05467: CO2 transport via diffusion | CO2 [extracellular space] <-> CO2 [cytosol] | several | - | none (spontaneous) | -
rxn05468: O2 transport via diffusion | O2 [extracellular space] <-> O2 [cytosol] | several | - | none (spontaneous) | -
rxn05219: L-Methionine ABC transport | ATP [cytosol] + H2O [cytosol] + L-Methionine [extracellular space] -> H+ [cytosol] + ADP [cytosol] + Phosphate [cytosol] + L-Methionine [cytosol] | several | 3.6.3.22 | peg_7269 or peg_2751 or peg_7268 or peg_7270 | -
rxn10806: cytochrome oxidase bd (menaquinol-8: 2 protons) | 2 H+ [cytosol] + 0.5 O2 [cytosol] + Menaquinol 8 [cytosol] -> H2O [cytosol] + 2 H+ [extracellular space] + Menaquinone 8 [cytosol] | several | - | peg_5138 or peg_5137 or peg_3600 or peg_5139 or peg_7247 or peg_4585 or peg_7246 or peg_3601 | -
rxn05667: Urea transport via facilitate diffusion | Urea [extracellular space] <-> Urea [cytosol] | several | - | none (spontaneous) | -
rxn05654: succinate transporter in/out via proton symport | Succinate [extracellular space] + H+ [extracellular space] <-> H+ [cytosol] + Succinate [cytosol] | several | 2.A.56.-.- | peg_4612 or peg_6104 or peg_4493 or peg_6199 or peg_3537 or peg_2082 or peg_5979 | -
rxn05656: sulfoacetate transport via ABC system | ATP [cytosol] + H2O [cytosol] + Sulfoacetate [extracellular space] -> H+ [cytosol] + ADP [cytosol] + Phosphate [cytosol] + Sulfoacetate [cytosol] | several | - | peg_6894 or peg_2862 or peg_6893 or peg_2860 or peg_2859 | -
rxn10474: cobalt transport in/out via permease (no H+) | Co2+ [extracellular space] -> Co2+ [cytosol] | several | - | peg_970 | -
rxn10473: chlorideion transport out via diffusion | Cl- [extracellular space] <-> Cl- [cytosol] | several | - | peg_2930 | -
rxn12850: Gly-Phe ABC transporters | ATP [cytosol] + H2O [cytosol] + Gly-Phe [extracellular space] -> ADP [cytosol] + Phosphate [cytosol] + Gly-Phe [cytosol] | several | 3.A.1.5.- | peg_3663 or peg_4785 or peg_3664 or peg_4786 or peg_3665 or peg_4787 or peg_3666 or peg_4788 or peg_5871 or peg_6035 or peg_3662 or peg_7389 or peg_823 or peg_824 or peg_825 or peg_7074 or peg_7073 or peg_826 or peg_827 or peg_4789 | -
rxn12851: Gly-Try ABC transporters | ATP [cytosol] + H2O [cytosol] + Gly-Tyr [extracellular space] -> ADP [cytosol] + Gly-Tyr [cytosol] + Phosphate [cytosol] | several | 3.A.1.5.- | peg_3663 or peg_4785 or peg_3664 or peg_4786 or peg_3665 or peg_4787 or peg_3666 or peg_4788 or peg_5871 or peg_6035 or peg_3662 or peg_7389 or peg_823 or peg_824 or peg_825 or peg_7074 or peg_7073 or peg_826 or peg_827 or peg_4789 | -
rxn12848: Gly-Cys ABC transporters | ATP [cytosol] + H2O [cytosol] + Gly-Cys [extracellular space] -> Gly-Cys [cytosol] + ADP [cytosol] + Phosphate [cytosol] | several | 3.A.1.5.- | peg_3663 or peg_4785 or peg_3664 or peg_4786 or peg_3665 or peg_4787 or peg_3666 or peg_4788 or peg_5871 or peg_6035 or peg_3662 or peg_7389 or peg_823 or peg_824 or peg_825 or peg_7074 or peg_7073 or peg_826 or peg_827 or peg_4789 | -
rxn12849: Gly-Leu ABC transporters | ATP [cytosol] + H2O [cytosol] + Gly-Leu [extracellular space] -> ADP [cytosol] + Gly-Leu [cytosol] + Phosphate [cytosol] | several | 3.A.1.5.- | peg_3663 or peg_4785 or peg_3664 or peg_4786 or peg_3665 or peg_4787 or peg_3666 or peg_4788 or peg_5871 or peg_6035 or peg_3662 or peg_7389 or peg_823 or peg_824 or peg_825 or peg_7074 or peg_7073 or peg_826 or peg_827 or peg_4789 | -
rxn10043: cytochrome-c oxidase (H+/e- = 2) | 2 Cytochrome c2+ [cytosol] + 6 H+ [cytosol] + 0.5 O2 [cytosol] <-> 2 Cytochrome c3+ [cytosol] + H2O [cytosol] + 4 H+ [extracellular space] | several | 1.9.3.1 | peg_1077 and peg_4272 and peg_1073 and peg_1072 | -
rxn05561: fumarate transport in/out via proton symport | Fumarate [extracellular space] + H+ [extracellular space] <-> H+ [cytosol] + Fumarate [cytosol] | several | 2.A.56.-.- | peg_4612 or peg_6104 or peg_4493 or peg_6199 or peg_3537 or peg_2082 or peg_5979 | -
rxn05552: ethanesulfonate transport via ABC system | ATP [cytosol] + H2O [cytosol] + ethanesulfonate [extracellular space] -> H+ [cytosol] + ADP [cytosol] + Phosphate [cytosol] + ethanesulfonate [cytosol] | several | - | peg_6894 or peg_2862 or peg_6893 or peg_2860 or peg_2859 | -
rxn05312: PIt6 | H+ [cytosol] + Phosphate [cytosol] -> H+ [extracellular space] + Phosphate [extracellular space] | several | 2.A.20.-.- | peg_901 or peg_5719 or peg_6838 | -
rxn05319: H2Ot5 | H2O [cytosol] -> H2O [extracellular space] | several | - | none (spontaneous) | -
rxn05313: PIt8 | 3 Na+ [extracellular space] + Phosphate [extracellular space] <-> 3 Na+ [cytosol] + Phosphate [cytosol] | several | 2.A.58.-.- | peg_3607 | -
rxn05555: iron (II) transport via ABC system | ATP [cytosol] + H2O [cytosol] + Fe2+ [extracellular space] -> H+ [cytosol] + ADP [cytosol] + Phosphate [cytosol] + Fe2+ [cytosol] | several | - | UNIVERSAL | -
rxn05585: hexanesulfonate transport via ABC system | ATP [cytosol] + H2O [cytosol] + hexanesulfonate [extracellular space] -> H+ [cytosol] + ADP [cytosol] + Phosphate [cytosol] + hexanesulfonate [cytosol] | several | - | peg_6894 or peg_2862 or peg_6893 or peg_2860 or peg_2859 | -
rxn05526: chromate transport out via proton antiport | H+ [extracellular space] + chromate [cytosol] <-> chromate [extracellular space] + H+ [cytosol] | several | 2.A.51.-.- | peg_3290 | -
rxn05516: cadmium transport out via ABC system | ATP [cytosol] + Cd2+ [cytosol] + H2O [cytosol] -> Cd2+ [extracellular space] + H+ [cytosol] + ADP [cytosol] + Phosphate [cytosol] | several | 3.6.3.3, 3.6.3.46, 3.A.3.-.- | peg_4401 or peg_5107 or peg_5420 or peg_1980 | -
rxn05517: cadminum transport out via antiport | K+ [extracellular space] + Cd2+ [cytosol] + H+ [extracellular space] <-> Cd2+ [extracellular space] + H+ [cytosol] + K+ [cytosol] | several | - | peg_1408 | -
rxn05512: butanesulfonate transport via ABC system | ATP [cytosol] + H2O [cytosol] + butanesulfonate [extracellular space] -> butanesulfonate [cytosol] + H+ [cytosol] + ADP [cytosol] + Phosphate [cytosol] | several | - | peg_6894 or peg_2862 or peg_6893 or peg_2860 or peg_2859 | -
rxn05514: calcium transport in/out via proton antiporter | H+ [extracellular space] + Ca2+ [cytosol] <-> H+ [cytosol] + Ca2+ [extracellular space] | several | 2.A.19.-.- | peg_4411 or peg_3551 | -
rxn05540: Dipeptide transport via ABC system (ala-gln) | Ala-Gln [extracellular space] + ATP [cytosol] + H2O [cytosol] -> Ala-Gln [cytosol] + H+ [cytosol] + ADP [cytosol] + Phosphate [cytosol] | several | 3.6.3.23, 3.A.1.5.- | peg_3663 or peg_4785 or peg_3664 or peg_4786 or peg_3665 or peg_4787 or peg_3666 or peg_4788 or peg_5871 or peg_6035 or peg_3662 or peg_7389 or peg_823 or peg_824 or peg_825 or peg_7074 or peg_7073 or peg_826 or peg_827 or peg_4789 | -
rxn05541: Dipeptide transport via ABC system (ala-glu) | ATP [cytosol] + H2O [cytosol] + ala-L-glu-L [extracellular space] -> H+ [cytosol] + ADP [cytosol] + Phosphate [cytosol] + ala-L-glu-L [cytosol] | several | 3.A.1.5.- | peg_3663 or peg_4785 or peg_3664 or peg_4786 or peg_3665 or peg_4787 or peg_3666 or peg_4788 or peg_5871 or peg_6035 or peg_3662 or peg_7389 or peg_823 or peg_824 or peg_825 or peg_7074 or peg_7073 or peg_826 or peg_827 or peg_4789 | -
rxn05542: Dipeptide transport via ABC system (ala-gly) | ATP [cytosol] + H2O [cytosol] + L-alanylglycine [extracellular space] -> H+ [cytosol] + ADP [cytosol] + Phosphate [cytosol] + L-alanylglycine [cytosol] | several | 3.6.3.23, 3.A.1.5.- | peg_3663 or peg_4785 or peg_3664 or peg_4786 or peg_3665 or peg_4787 or peg_3666 or peg_4788 or peg_5871 or peg_6035 or peg_3662 or peg_7389 or peg_823 or peg_824 or peg_825 or peg_7074 or peg_7073 or peg_826 or peg_827 or peg_4789 | -
rxn05543: Dipeptide transport via ABC system (ala-his) | ATP [cytosol] + H2O [cytosol] + Ala-His [extracellular space] -> Ala-His [cytosol] + H+ [cytosol] + ADP [cytosol] + Phosphate [cytosol] | several | 3.6.3.23, 3.A.1.5.- | peg_3663 or peg_4785 or peg_3664 or peg_4786 or peg_3665 or peg_4787 or peg_3666 or peg_4788 or peg_5871 or peg_6035 or peg_3662 or peg_7389 or peg_823 or peg_824 or peg_825 or peg_7074 or peg_7073 or peg_826 or peg_827 or peg_4789 | -
rxn05549: Deoxyribose transport via ABC system | ATP [cytosol] + H2O [cytosol] + Thyminose [extracellular space] -> H+ [cytosol] + ADP [cytosol] + Phosphate [cytosol] + Thyminose [cytosol] | several | 3.6.3.17 | peg_673 or peg_4792 or peg_1822 or peg_2812 or peg_6097 or peg_2810 or peg_4791 or peg_1823 | -
rxn05544: Dipeptide transport via ABC system (ala-leu) | Ala-Leu [extracellular space] + ATP [cytosol] + H2O [cytosol] -> H+ [cytosol] + ADP [cytosol] + Phosphate [cytosol] + Ala-Leu [cytosol] | several | 3.6.3.23, 3.A.1.5.- | peg_3663 or peg_4785 or peg_3664 or peg_4786 or peg_3665 or peg_4787 or peg_3666 or peg_4788 or peg_5871 or peg_6035 or peg_3662 or peg_7389 or peg_823 or peg_824 or peg_825 or peg_7074 or peg_7073 or peg_826 or peg_827 or peg_4789 | -
rxn05545: Dipeptide transport via ABC system (ala-thr) | ATP [cytosol] + H2O [cytosol] + ala-L-Thr-L [extracellular space] -> H+ [cytosol] + ADP [cytosol] + Phosphate [cytosol] + ala-L-Thr-L [cytosol] | several | 3.A.1.5.- | peg_3663 or peg_4785 or peg_3664 or peg_4786 or peg_3665 or peg_4787 or peg_3666 or peg_4788 or peg_5871 or peg_6035 or peg_3662 or peg_7389 or peg_823 or peg_824 or peg_825 or peg_7074 or peg_7073 or peg_826 or peg_827 or peg_4789 | -
rxn05546: Dipeptide transport via ABC system (gly-asn) | ATP [cytosol] + gly-asn-L [extracellular space] + H2O [cytosol] -> H+ [cytosol] + ADP [cytosol] + Phosphate [cytosol] + gly-asn-L [cytosol] | several | 3.A.1.5.- | peg_3663 or peg_4785 or peg_3664 or peg_4786 or peg_3665 or peg_4787 or peg_3666 or peg_4788 or peg_5871 or peg_6035 or peg_3662 or peg_7389 or peg_823 or peg_824 or peg_825 or peg_7074 or peg_7073 or peg_826 or peg_827 or peg_4789 | -
rxn05305: LYSt3r | H+ [extracellular space] + L-Lysine [cytosol] <-> H+ [cytosol] + L-Lysine [extracellular space] | several | - | peg_3346 or peg_365 or peg_2955 | -
rxn05547: Dipeptide transport via ABC system (gly-gln) | Gly-Gln [extracellular space] + ATP [cytosol] + H2O [cytosol] -> H+ [cytosol] + ADP [cytosol] + Phosphate [cytosol] + Gly-Gln [cytosol] | several | 3.6.3.23, 3.A.1.5.- | peg_3663 or peg_4785 or peg_3664 or peg_4786 or peg_3665 or peg_4787 or peg_3666 or peg_4788 or peg_5871 or peg_6035 or peg_3662 or peg_7389 or peg_823 or peg_824 or peg_825 or peg_7074 or peg_7073 or peg_826 or peg_827 or peg_4789 | -
rxn05537: Dipeptide transport via ABC system (gly-asp) | ATP [cytosol] + H2O [cytosol] + gly-asp-L [extracellular space] -> gly-asp-L [cytosol] + H+ [cytosol] + ADP [cytosol] + Phosphate [cytosol] | several | 3.6.3.23 | peg_3663 or peg_4785 or peg_3664 or peg_4786 or peg_3665 or peg_4787 or peg_3666 or peg_4788 or peg_5871 or peg_6035 or peg_3662 or peg_7389 or peg_823 or peg_824 or peg_825 or peg_7074 or peg_7073 or peg_826 or peg_827 or peg_4789 | -
rxn05538: Dipeptide transport via ABC system (gly-pro-L) | ATP [cytosol] + gly-pro-L [extracellular space] + H2O [cytosol] -> gly-pro-L [cytosol] + H+ [cytosol] + ADP [cytosol] + Phosphate [cytosol] | several | 3.A.1.5.- | peg_3663 or peg_4785 or peg_3664 or peg_4786 or peg_3665 or peg_4787 or peg_3666 or peg_4788 or peg_5871 or peg_6035 or peg_3662 or peg_7389 or peg_823 or peg_824 or peg_825 or peg_7074 or peg_7073 or peg_826 or peg_827 or peg_4789 | -
rxn05539: Dipeptide transport via ABC system (cgly) | ATP [cytosol] + Cys-Gly [extracellular space] + H2O [cytosol] -> H+ [cytosol] + ADP [cytosol] + Phosphate [cytosol] + Cys-Gly [cytosol] | several | 3.6.3.23, 3.A.1.5.- | peg_3663 or peg_4785 or peg_3664 or peg_4786 or peg_3665 or peg_4787 or peg_3666 or peg_4788 or peg_5871 or peg_6035 or peg_3662 or peg_7389 or peg_823 or peg_824 or peg_825 or peg_7074 or peg_7073 or peg_826 or peg_827 or peg_4789 | -
rxn05533: Dipeptide transport via ABC system (ala-asp) | ATP [cytosol] + H2O [cytosol] + ala-L-asp-L [extracellular space] -> ala-L-asp-L [cytosol] + H+ [cytosol] + ADP [cytosol] + Phosphate [cytosol] | several | 3.6.3.23, 3.A.1.5.- | peg_3663 or peg_4785 or peg_3664 or peg_4786 or peg_3665 or peg_4787 or peg_3666 or peg_4788 or peg_5871 or peg_6035 or peg_3662 or peg_7389 or peg_823 or peg_824 or peg_825 or peg_7074 or peg_7073 or peg_826 or peg_827 or peg_4789 | -
rxn05534: Dipeptide transport via ABC system (gly-glu) | ATP [cytosol] + H2O [cytosol] + gly-glu-L [extracellular space] -> H+ [cytosol] + ADP [cytosol] + Phosphate [cytosol] + gly-glu-L [cytosol] | several | - | peg_3663 or peg_4785 or peg_3664 or peg_4786 or peg_3665 or peg_4787 or peg_3666 or peg_4788 or peg_5871 or peg_6035 or peg_3662 or peg_7389 or peg_823 or peg_824 or peg_825 or peg_7074 or peg_7073 or peg_826 or peg_827 or peg_4789 | -
rxn05535: Dipeptide transport via ABC system (gly-met) | ATP [cytosol] + Gly-Met [extracellular space] + H2O [cytosol] -> H+ [cytosol] + ADP [cytosol] + Phosphate [cytosol] + Gly-Met [cytosol] | several | 3.6.3.23, 3.A.1.5.- | peg_3663 or peg_4785 or peg_3664 or peg_4786 or peg_3665 or peg_4787 or peg_3666 or peg_4788 or peg_5871 or peg_6035 or peg_3662 or peg_7389 or peg_823 or peg_824 or peg_825 or peg_7074 or peg_7073 or peg_826 or peg_827 or peg_4789 | -
rxn05536: Dipeptide transport via ABC system (met-ala) | ATP [cytosol] + H2O [cytosol] + met-L-ala-L [extracellular space] -> H+ [cytosol] + ADP [cytosol] + Phosphate [cytosol] + met-L-ala-L [cytosol] | several | 3.A.1.5.- | peg_3663 or peg_4785 or peg_3664 or peg_4786 or peg_3665 or peg_4787 or peg_3666 or peg_4788 or peg_5871 or peg_6035 or peg_3662 or peg_7389 or peg_823 or peg_824 or peg_825 or peg_7074 or peg_7073 or peg_826 or peg_827 or peg_4789 | -
rxn05160: D-Ribose ABC transport | ATP [cytosol] + D-Ribose [extracellular space] + H2O [cytosol] -> H+ [cytosol] + ADP [cytosol] + Phosphate [cytosol] + D-Ribose [cytosol] | several | 3.6.3.17 | peg_673 or peg_4792 or peg_1822 or peg_2812 or peg_6097 or peg_2810 or peg_4791 or peg_1823 | -
rxn05644: D-ribose transport out via ABC system | ATP [cytosol] + H2O [cytosol] + D-Ribose [cytosol] -> D-Ribose [extracellular space] + H+ [cytosol] + ADP [cytosol] + Phosphate [cytosol] | several | 3.A.1.2.- | peg_673 or peg_4792 or peg_1822 or peg_2812 or peg_6097 or peg_2810 or peg_4791 or peg_1823 | -
rxn05150: Zinc-ABC transport | ATP [cytosol] + H2O [cytosol] + Zn2+ [extracellular space] -> H+ [cytosol] + ADP [cytosol] + Phosphate [cytosol] + Zn2+ [cytosol] | several | 3.A.1.15.-, 7.2.2.s | peg_1099 or peg_1098 or peg_1100 or peg_3281 or peg_3282 or peg_3283 | -
rxn05315: ZN2t4 | K+ [extracellular space] + H+ [extracellular space] + Zn2+ [cytosol] <-> H+ [cytosol] + Zn2+ [extracellular space] + K+ [cytosol] | several | - | peg_1408 | -
rxn10481: Copper transport via ABC system | ATP [cytosol] + H2O [cytosol] + Cu2+ [extracellular space] -> Cu2+ [cytosol] + H+ [cytosol] + ADP [cytosol] + Phosphate [cytosol] | several | - | peg_4401 or peg_5107 or peg_5420 or peg_1980 or peg_6704 or peg_6979 or peg_567 | -
rxn05528: Copper export via ATPase | Cu2+ [cytosol] + ATP [cytosol] + H2O [cytosol] -> H+ [cytosol] + ADP [cytosol] + Phosphate [cytosol] + Cu2+ [extracellular space] | several | 3.6.3.-, 3.6.3.4, 3.A.3.-.- | peg_4401 or peg_5107 or peg_5420 or peg_1980 or peg_6704 or peg_6979 or peg_567 | -